One subsystem of Path2Models BMID000000141847, a genome-scale metabolic model of Listeria monocytogenes serotype 4b (strain CLIP80459): 5 reactions and 7 genes.
The model assigns no subsystems; reactions are grouped by the KEGG pathway of their KEGG reaction, so a group may be only a fragment of its pathway. Arrows are two-way because the pipeline did not curate directions.

- H(+) + NADH(2-) + (2E)-Octadecenoyl-[acp] ⇌ Octadecanoyl-[acyl-carrier protein] + NAD(+) in the intracellular. R07765 (EC 1.3.1.93), encoded by Lm4b_00990 or Lm4b_00829.
- H2O + (2E)-Octadecenoyl-[acp] ⇌ 3-Hydroxyoctadecanoyl-[acp] in the intracellular. R07764 (EC 4.2.1.134), encoded by Lm4b_02493.
- H(+) + 3-Oxostearoyl-[acp] + NADPH ⇌ 3-Hydroxyoctadecanoyl-[acp] + NADP(+) in the intracellular. R07763 (EC 1.1.1.100), encoded by Lm4b_01403 or Lm4b_01823 or Lm4b_02788.
- H(+) + 3-oxooctadecanoyl-CoA(4-) + NADPH ⇌ 3-hydroxyoctadecanoyl-CoA(4-) + NADP(+) in the intracellular. R07759 (EC 1.1.1.-, 1.1.1.211, 1.1.1.330), encoded by Lm4b_01403 or Lm4b_01823 or Lm4b_02788.
- CO(2) + 3-Oxostearoyl-[acp] + holo-[acyl-carrier protein] ⇌ carboxyacetyl-[acyl-carrier protein] + palmitoyl-[acyl-carrier protein] in the intracellular. R07762 (EC 2.3.1.179, 2.3.1.199, 2.3.1.41), encoded by Lm4b_02228.

Genes: Lm4b_00990, Lm4b_00829, Lm4b_02493, Lm4b_02228, Lm4b_01403, Lm4b_01823, Lm4b_02788

Subsystem: Biosynthesis of unsaturated fatty acids